FOLATE-SYN-GS1 in an organism or community that the file does not name
Subsystem of GCA_003269275.1 (dienerlab/2026_strain_course), a genome-scale metabolic model of an organism or community that the file does not name. It holds 9 reactions and 3 genes.

1. GTP 7,8-8,9-dihydrolase, EC 3.5.4.16
   H2O + GTP → 2 H+ + Formate + 7,8-Dihydroneopterin 3'-triphosphate  (cytosol)
   Genes: QLTS01000001_1_354

2. formamidopyrimidine nucleoside triphosphate amidohydrolase, EC 3.5.4.16
   H2O + Formamidopyrimidine nucleoside triphosphate ⇌ H+ + Formate + 2,5-Diaminopyrimidine nucleoside triphosphate  (cytosol)
   Genes: QLTS01000001_1_354

3. 2,5-Diaminopyrimidine nucleoside triphosphate mutase, EC 3.5.4.16
   2,5-Diaminopyrimidine nucleoside triphosphate ⇌ 2,5-Diamino-6-(5'-triphosphoryl-3',4'-trihydroxy-2'-oxopentyl)- amino-4-oxopyrimidine  (cytosol)
   Genes: QLTS01000001_1_354

4. 2-Amino-4-hydroxy-6-(erythro-1,2,3-trihydroxypropyl) dihydropteridine triphosphate hydrolase, EC 3.5.4.16
   2,5-Diamino-6-(5'-triphosphoryl-3',4'-trihydroxy-2'-oxopentyl)- amino-4-oxopyrimidine → H2O + 7,8-Dihydroneopterin 3'-triphosphate  (cytosol)
   Genes: QLTS01000001_1_354

5. GTP 8,9-hydrolase, EC 3.5.4.16
   H2O + GTP → H+ + Formamidopyrimidine nucleoside triphosphate  (cytosol)
   Genes: QLTS01000001_1_354

6. 10-Formyltetrahydrofolate:L-glutamate ligase (ADP-forming), EC 6.3.2.12
   ATP + L-Glutamate + 10-Formyltetrahydrofolate → Phosphate + H+ + ADP + 10-Formyl-THF-L-glutamate  (cytosol)
   Genes: QLTS01000005_1_18

7. 2-amino-4-hydroxy-6-hydroxymethyl-7,8-dihydropteridine:4-aminobenzoate 2-amino-4-hydroxydihydropteridine-6-methenyltransferase, EC 2.5.1.15
   ABEE + 6-hydroxymethyl dihydropterin → H2O + Dihydropteroate  (cytosol)
   Genes: QLTS01000001_1_353

8. 7,8-dihydropteroate:L-glutamate ligase (ADP-forming), EC 6.3.2.12
   ATP + L-Glutamate + Dihydropteroate → Phosphate + H+ + ADP + Dihydrofolate  (cytosol)
   Genes: QLTS01000005_1_18

9. 2-amino-4-hydroxy-6-hydroxymethyl-7,8-dihydropteridine-diphosphate:4-aminobenzoate 2-amino-4-hydroxydihydropteridine-6-methenyltransferase, EC 2.5.1.15
   ABEE + 2-Amino-4-hydroxy-6-hydroxymethyl-7-8-dihydropteridinediphosphate → PPi + H+ + Dihydropteroate  (cytosol)
   Genes: QLTS01000001_1_353

Genes: QLTS01000001_1_354, QLTS01000005_1_18, QLTS01000001_1_353